Glycerophospholipid metabolism in Gardnerella vaginalis JCP8481A
Subsystem of 1261069.4 (emmamglass/Gardnerella_Pangenome), a genome-scale metabolic model of Gardnerella vaginalis JCP8481A. It holds 6 reactions and 6 genes.
The model file names no subsystems; reactions are grouped by the subsystem or pathway that their identifiers have in BiGG, VMH, KEGG or MetaCyc, so a group may be only a fragment of its pathway.
Gene identifiers with a prefix, such as gva:HMPREF0424_1234, appear to be sequence matches in KEGG and can belong to other species.

reaction | equation | compartment | EC | gene rule | PMID
1.1.1.8-RXN | NAD + Glycerol-3-phosphate <=> NADH + H+ + Glycerone-phosphate | cytosol | 1.1.1.8, 1.1.1.94 | gva:HMPREF0424_1234 | -
Glycerol-3-Phosphate Dehydrogenase (Nad(P)+)-(Nadp) | NADP + Glycerol-3-phosphate <=> NADPH + H+ + Glycerone-phosphate | cytosol | 1.1.1.94 | gva:HMPREF0424_1234 | -
cardiolipin synthase | 2 Phosphatidylglycerol <=> Glycerol + Cardiolipin | cytosol | 2.7.8.- | xph:XppCFBP6546_13635 | -
Cdp-Diacylglycerol:Phosphatidylglycerol 3-Phosphatidyltransferase | CDP-diacylglycerol + Phosphatidylglycerol <=> Cardiolipin + CMP + H+ | cytosol | 2.7.8.- | gva:HMPREF0424_0802 | -
CTP:phosphatidate cytidyltransferase | CTP + 1,2-diacyl-sn-glycerol 3-phosphate <=> PPi + CDP-diacylglycerol | cytosol | 2.7.7.41 | gva:HMPREF0424_0805 | -
CDPdiacylglycerol:sn-glycerol-3-phosphate 3-phosphatidyltransferase | CDP-diacylglycerol + Glycerol-3-phosphate <=> Phosphatidylglycerophosphate + CMP + H+ | cytosol | 2.7.8.5 | gva:HMPREF0424_1023 or gva:HMPREF0424_0840 | -

Genes: gva:HMPREF0424_1234, gva:HMPREF0424_1023, gva:HMPREF0424_0840, gva:HMPREF0424_0802, xph:XppCFBP6546_13635, gva:HMPREF0424_0805